Lactobacillus manihotivorans DSM 13343 = JCM 12514 (Tjmoutinho/Lactobacillus): Arginine and proline metabolism
Organism: Lacticaseibacillus manihotivorans DSM 13343 = JCM 12514
16 reactions and 11 genes.
The model file names no subsystems; reactions are grouped by the subsystem or pathway that their identifiers have in BiGG, VMH, KEGG or MetaCyc, so a group may be only a fragment of its pathway.

1. gamma-glutamyl-gamma aminobutyric acid dehydrogenase (rxn05127_c), EC 1.2.1.-
   H2O + NADP + gamma-glutamyl-gamma-butyraldehyde → NADPH + 2 H+ + gamma-Glutamyl-GABA  (cytosol)
   Genes: 1423769_._4_._peg_._1692

2. N2-Acetyl-L-ornithine:2-oxoglutarate aminotransferase (rxn01637_c), EC 2.6.1.11
   2-Oxoglutarate + N-Acetylornithine ⇌ L-Glutamate + 2-Acetamido-5-oxopentanoate  (cytosol)
   Genes: 1423769_._4_._peg_._2754

3. ATP:L-glutamate 5-phosphotransferase (rxn00179_c), EC 2.7.2.11
   ATP + L-Glutamate ⇌ ADP + L-Glutamyl 5-phosphate  (cytosol)
   Genes: 1423769_._4_._peg_._1214

4. L-glutamate-5-semialdehyde:NADP+ 5-oxidoreductase (phosphorylating) (rxn02373_c), EC 1.2.1.41
   NADPH + H+ + L-Glutamyl 5-phosphate → NADP + Phosphate + L-Glutamate5-semialdehyde  (cytosol)
   Genes: 1423769_._4_._peg_._1215

5. L-glutamate 5-semialdehyde dehydratase (spontaneous) (rxn02374_c)
   L-Glutamate5-semialdehyde → H2O + H+ + 1-Pyrroline-5-carboxylate  (cytosol)

6. L-Proline:NADP+ 5-oxidoreductase (rxn00931_c), EC 1.5.1.2
   NADP + L-Proline ⇌ NADPH + 2 H+ + 1-Pyrroline-5-carboxylate  (cytosol)
   Genes: 1423769_._4_._peg_._2890

7. L-Proline:NAD+ 5-oxidoreductase (rxn00929_c), EC 1.5.1.2
   NAD + L-Proline ⇌ NADH + 2 H+ + 1-Pyrroline-5-carboxylate  (cytosol)
   Genes: 1423769_._4_._peg_._2890

8. Acetyl-CoA:L-glutamate N-acetyltransferase (rxn00192_c), EC 2.3.1.1
   Acetyl-CoA + L-Glutamate → CoA + H+ + N-Acetyl-L-glutamate  (cytosol)
   Genes: 1423769_._4_._peg_._2752

9. N2-Acetyl-L-ornithine:L-glutamate N-acetyltransferase (rxn01636_c), EC 2.3.1.35
   L-Glutamate + N-Acetylornithine ⇌ Ornithine + N-Acetyl-L-glutamate  (cytosol)
   Genes: 1423769_._4_._peg_._2752

10. L-ornithine carboxy-lyase (putrescine-forming) (rxn00470_c), EC 4.1.1.17
   Ornithine + H+ → CO2 + Putrescine  (cytosol)
   Genes: 1423769_._4_._peg_._1689

11. Carbamoyl-phosphate:L-ornithine carbamoyltransferase (rxn01019_c), EC 2.1.3.3
   Ornithine + Carbamoylphosphate → Phosphate + H+ + Citrulline  (cytosol)
   Genes: 1423769_._4_._peg_._2755

12. ATP:N-acetyl-L-glutamate 5-phosphotransferase (rxn01917_c), EC 2.7.2.8
   ATP + N-Acetyl-L-glutamate ⇌ ADP + n-acetylglutamyl-phosphate  (cytosol)
   Genes: 1423769_._4_._peg_._2753 or 1423769_._4_._peg_._2753

13. N-acetyl-L-glutamate-5-semialdehyde:NADP+ 5-oxidoreductase (phosphrylating) (rxn02465_c), EC 1.2.1.38
   NADPH + H+ + n-acetylglutamyl-phosphate → NADP + Phosphate + 2-Acetamido-5-oxopentanoate  (cytosol)
   Genes: 1423769_._4_._peg_._2751

14. carbamoyl-phosphate:N2-acetyl-L-ornithine carbamoyltransferase (rxn05012_c), EC 2.1.3.9
   Carbamoylphosphate + N-Acetylornithine → Phosphate + H+ + N-Acetyl-L-citrulline  (cytosol)
   Genes: 1423769_._4_._peg_._1205

15. 4-aminobutanal:NAD+ 1-oxidoreductase (rxn01851_c), EC 1.2.1.-, 1.2.1.19, 1.2.1.3
   H2O + NAD + 4-Aminobutanal → NADH + 2 H+ + GABA  (cytosol)
   Genes: 1423769_._4_._peg_._1692

16. rxn05126 (rxn05126_c), EC 1.2.1.-
   H2O + NAD + gamma-glutamyl-gamma-butyraldehyde → NADH + 2 H+ + gamma-Glutamyl-GABA  (cytosol)
   Genes: 1423769_._4_._peg_._1692

Genes: 1423769_._4_._peg_._1214, 1423769_._4_._peg_._2752, 1423769_._4_._peg_._1689, 1423769_._4_._peg_._1692, 1423769_._4_._peg_._2754, 1423769_._4_._peg_._2753, 1423769_._4_._peg_._2890, 1423769_._4_._peg_._1205, 1423769_._4_._peg_._1215, 1423769_._4_._peg_._2751, 1423769_._4_._peg_._2755